Boundary conditions - core in Homo sapiens
Subsystem of S1SBMLmodel (Benjamin-Reyes-S/MitoCore-curation-workflow), a genome-scale metabolic model of Homo sapiens. It holds 10 reactions.

reaction | equation | compartment | EC | gene rule | PMID
Biomass MitoCore Biomass Sink | Biomass [cytosol] => Biomass [external] | several | - | - | -
O2t o2 transport (diffusion) | Oxygen [external] => Oxygen [cytosol] | several | - | - | -
CO2t CO2 transporter via diffusion | CO2 [external] <=> CO2 [cytosol] | several | - | - | -
HCO3t MitoCore Bicarbonate diffusion | HCO3- [external] <=> HCO3- [cytosol] | several | - | - | -
GLCt1r glucose transport | D-Glucose [external] <=> D-Glucose [cytosol] | several | - | - | -
HDCAtr fatty acid transport via diffusion | Hexadecanoic acid [cytosol] => Hexadecanoic acid [external] | several | - | - | -
HDCAtm MitoCore fatty acid accumulation - mitochondria | Hexadecanoic acid [mitochondrion] => Hexadecanoic acid [external] | several | - | - | -
L LACt2r L-lactate reversible transport via proton symport | H [cytosol] + (S)-Lactate [cytosol] => H [external] + (S)-Lactate [external] | several | - | - | -
BHBt (R)-3-Hydroxybutanoate transport via H+ symport | H [external] + (R)-3-Hydroxybutanoate [external] => H [cytosol] + (R)-3-Hydroxybutanoate [cytosol] | several | - | - | - Closed in the default model.
ACACt2 acetoacetate transport via proton symport | H [external] + Acetoacetate [external] => H [cytosol] + Acetoacetate [cytosol] | several | - | - | - Closed in the default model.